One subsystem of SRR9222324.asm1 (Gibbons-Lab/2021_microbiome_course_data), a genome-scale metabolic model of an organism or community that the file does not name: 9 reactions and 9 genes.
The model file names no subsystems; reactions are grouped by the subsystem or pathway that their identifiers have in BiGG, VMH, KEGG or MetaCyc, so a group may be only a fragment of its pathway.

- ADP [cytosol] + 4 H+ [periplasm] + Phosphate [cytosol] ⇌ ATP [cytosol] + H2O [cytosol] + 3 H+ [cytosol]. ATP synthase (four protons for one ATP) (periplasm) (EC 3.6.3.14), encoded by k141_39_148.
- ATP [cytosol] + Calcium [extracellular space] + H2O [cytosol] → ADP [cytosol] + Calcium [cytosol] + H+ [cytosol] + Phosphate [cytosol]. Calcium transport via ABC system (EC 3.6.3.8), encoded by k141_13_221.
- 2 H+ [cytosol] + Nitrate [cytosol] + Ubiquinol-8 [cytosol] → H2O [cytosol] + 2 H+ [periplasm] + Nitrite [cytosol] + Ubiquinone-8 [cytosol]. Nitrate reductase (Ubiquinol-8) (periplasm), no gene assigned.
- ATP + Phosphate → ADP + Diphosphate in the cytosol. Polyphosphate kinase, encoded by k141_16_33.
- ATP + Diphosphate → ADP + Inorganic triphosphate in the cytosol. Polyphosphate kinase, encoded by k141_16_33.
- Ubiquinone-8 + Succinate → Fumarate + Ubiquinol-8 in the cytosol. Succinate dehydrogenase (irreversible), encoded by k141_23_80.
- H+ + NADPH + Oxidized thioredoxin → NADP+ + Reduced thioredoxin in the cytosol. Thioredoxin reductase (NADPH) (EC 1.6.4.5, 1.8.1.9), encoded by k141_10_39 or k141_14_11 or k141_14_12 or k141_39_88 or (k141_10_39 and k141_14_11) or (k141_10_39 and k141_39_88).
- H+ + Menaquinone 8 + NADPH → Menaquinol 8 + NADP+ in the cytosol. NADPH Quinone Reductase (Menaquinone-8), encoded by k141_10_27.
- Menaquinol 8 [cytosol] + Trithionate [periplasm] → 4 H+ [cytosol] + Menaquinone 8 [cytosol] + Sulfite [periplasm] + Thiosulfate [periplasm]. Trithionate Reductase, no gene assigned.

Subsystem: Oxidative Phosphorylation